Organism: Saccharomyces cerevisiae
Category: Metabolite Pathway / Metabolic

## Summary
The biosynthesis of cardiolipin (CL) begins in the endoplasmic reticulum. Glycerone phosphate interacts with an NADPH resulting in the release of NADP and glycerol 3-phosphate. Glycerol 3-phosphate reacts with glycerol-3-phosphate O-acyltransferase resulting in the release of 1-acyl-sn-glycerol 3-phosphate (lysophosphatidic acid or LysoPA). The resulting compound reacts with an acyl-CoA via lysophosphatidate acyltransferase, resulting in the release of a phosphatidic acid (PA or 1,2-diacyl-sn-glycerol 3-phosphate). Phosphatidic acid is transported to the mitochondrial outer membrane. Once in, it gets transported into the mitochondrial inner membrane. The phosphatidic acid reacts with cytidine triphosphate through a phosphatidate cytidyltransferase resulting in the release of a CDP-diacylglycerol (CDP-DG). The resulting compound reacts with a glycerol 3-phosphate through a CDP-diacylglycerol-glycerol-3-phosphate 3-phosphatidyltransferase resulting in the release of cytidine monophosphate and phosphatidylglycerophosphate (PGP). PGP reacts with phosphatidylglycerophosphatase GEP4 resulting in the release of phosphatidylglycerol (PG). PG reacts with a CDP-DG through a cardiolipin synthase resulting in the release of CL and cytidine monophosphate. Cardiolipin remodelling begins with the removal of an acyl chain to form 1-monolysocardiolipin (1-MLCL) via the lipase Cld1p. This is followed by the enzyme Taz1p transferring an acyl chain from a phospholipid (e.g. phosphatidylcholine) to reform cardiolipin.

## Proteins
Glycerol-3-phosphate O-acyltransferase 2 (GPT2, P36148); Glycerol-3-phosphate O-acyltransferase 1 (SCT1, P32784); acyl-CoA:lyso-phospholipid acyltransferase (ALE1, Q08548); Probable 1-acyl-sn-glycerol-3-phosphate acyltransferase (SLC1, P33333); Lipase 4 (TGL4, P36165); Lysophosphatidic acid:oleoyl-CoA acyltransferase 1 (LOA1, Q06508); Lipase 5 (TGL5, Q12043); CDP-diacylglycerol--glycerol-3-phosphate 3-phosphatidyltransferase (PGS1, P25578); Phosphatidate cytidylyltransferase, mitochondrial (TAM41, P53230); Phosphatidylglycerophosphatase GEP4, mitochondrial (GEP4, P38812); Protein UPS1, mitochondrial (UPS1, Q05776); Mitochondrial distribution and morphology protein 34 (MDM34, P53083); Phosphatidate cytidylyltransferase (CDS1, P38221); Mitochondrial distribution and morphology protein 35 (MDM35, O60200); Maintenance of mitochondrial morphology protein 1 (MMM1, P41800); Mitochondrial distribution and morphology protein 10 (MDM10, P18409); Mitochondrial distribution and morphology protein 12 (MDM12, Q92328); Cardiolipin synthase (CMP-forming) (CRD1, Q07560); lipase Cldp1 (CENPK1137D_3078, N1P9W4); transacylase Taz1p (CENPK1137D_1833, N1NWI7)

## Metabolites
(2E)-Hexadecenoyl-CoA; 1-MLCL(0:0/16:0/16:0/16:0); 1-palmitoylglycerol 3-phosphate; 2-MLCL(16:0/16:0/16:0/0:0); CDP-DG(14:1(11Z)/14:1(11Z)); CDP-DG(16:0/22:0); CL(14:1(11Z)/14:1(11Z)/16:0/22:0); Coenzyme A; Cytidine monophosphate; Cytidine triphosphate; Glycerol 3-phosphate; Glycerone phosphate; Hydrogen Ion; NADP; NADPH; PA(14:1(11Z)/14:1(11Z)); PG(16:0/16:0); PGP(16:0/16:0); Palmityl-CoA; Phosphate; Pyrophosphate; Water

## Reactions and transport
1. Hydrogen Ion + Glycerone phosphate + NADPH => NADP + Glycerol 3-phosphate
2. (2E)-Hexadecenoyl-CoA + Glycerol 3-phosphate => Coenzyme A + 1-palmitoylglycerol 3-phosphate; catalysed by Glycerol-3-phosphate O-acyltransferase (GPT2, SCT1)
3. Palmityl-CoA + 1-palmitoylglycerol 3-phosphate => Coenzyme A + PA(14:1(11Z)/14:1(11Z)); catalysed by oleoyl-CoA: lysophosphatidate acyltransferase (LOA1, ALE1, TGL4, SLC1, TGL5)
4. Transport: PA(14:1(11Z)/14:1(11Z)) [Mitochondrial Outer Membrane] => PA(14:1(11Z)/14:1(11Z)) [Inner Membrane]; transporter: Ups1/Mdm35p heterodimer (UPS1, MDM35)
5. Transport: PA(14:1(11Z)/14:1(11Z)) [Endoplasmic Reticulum] => PA(14:1(11Z)/14:1(11Z)) [Mitochondrial Outer Membrane]; transporter: ERMES COMPLEX (MMM1, MDM12, MDM10, MDM34)
6. Cytidine triphosphate + PA(14:1(11Z)/14:1(11Z)) + Hydrogen Ion => Pyrophosphate + CDP-DG(14:1(11Z)/14:1(11Z)); catalysed by Phosphatidate cytidylyltransferase (CDS1, TAM41); EC 2.7.7.41
7. CDP-DG(14:1(11Z)/14:1(11Z)) + Glycerol 3-phosphate => Cytidine monophosphate + PGP(16:0/16:0) + Hydrogen Ion; catalysed by CDP-diacylglycerol--glycerol-3-phosphate 3-phosphatidyltransferase (PGS1); EC 2.7.8.5
8. Water + PGP(16:0/16:0) => PG(16:0/16:0) + Phosphate; catalysed by Phosphatidylglycerophosphatase GEP4, mitochondrial (GEP4); EC 3.1.3.27
9. PG(16:0/16:0) + CDP-DG(16:0/22:0) => Cytidine monophosphate + CL(14:1(11Z)/14:1(11Z)/16:0/22:0) + Hydrogen Ion; catalysed by Cardiolipin synthase (CMP-forming) (CRD1); EC 2.7.8.41
10. CL(14:1(11Z)/14:1(11Z)/16:0/22:0) => CL(14:1(11Z)/14:1(11Z)/16:0/22:0) (the change is not specified)
11. CL(14:1(11Z)/14:1(11Z)/16:0/22:0) => 1-MLCL(0:0/16:0/16:0/16:0); catalysed by lipase Cldp1 (CENPK1137D_3078)
12. 1-MLCL(0:0/16:0/16:0/16:0) => 2-MLCL(16:0/16:0/16:0/0:0)
13. 2-MLCL(16:0/16:0/16:0/0:0) => 2-MLCL(16:0/16:0/16:0/0:0) (the change is not specified)
14. 2-MLCL(16:0/16:0/16:0/0:0) => CL(14:1(11Z)/14:1(11Z)/16:0/22:0); catalysed by transacylase Taz1p (CENPK1137D_1833)

## References
PMID 8196651, PMID 7961476, PMID 15210723, PMID 7476212, PMID 8789261, PMID 9169874, PMID 11544256, PMID 8196765, PMID 24374639, PMID 7608137, PMID 1332308, PMID 8972579, PMID 8203164

Pathway: Cardiolipin Biosynthesis CL(14:1(11Z)/14:1(11Z)/16:0/22:0) (SMP0008538, PW009396)